A KEGG organism pathway
Organism: Beijerinckia indica (Prokaryotes > Bacteria > Alphaproteobacteria > Beijerinckia) (part 2 of 2)
Derived from the reference map by orthology, which does not show that the pathway is active here.

## Further reactions
* Acetyl-CoA <=> Malonyl-CoA. ATP + Acetyl-CoA + HCO3- <=> ADP + Orthophosphate + Malonyl-CoA (R00742, EC 6.4.1.2). Catalysed by acetyl-CoA carboxylase, biotin carboxylase subunit: Bind_1338, Bind_3891; acetyl-CoA carboxylase carboxyl transferase subunit alpha: Bind_2918; acetyl-CoA carboxylase carboxyl transferase subunit beta: Bind_1987; acetyl-CoA carboxylase biotin carboxyl carrier protein: Bind_1339.
* Acetaldehyde <=> Acetate. Acetaldehyde + NAD+ + H2O <=> Acetate + NADH + H+ (R00710, EC 1.2.1.3). Catalysed by aldehyde dehydrogenase (NAD+): Bind_0041.
* Acetate <=> Acetyl-CoA. ATP + Acetate + CoA <=> AMP + Diphosphate + Acetyl-CoA (R00235, EC 6.2.1.1). Catalysed by acetyl-CoA synthetase: Bind_0053.
* Propanoyl-CoA + Acetyl-CoA <=> 2-Methylacetoacetyl-CoA. Propanoyl-CoA + Acetyl-CoA <=> CoA + 2-Methylacetoacetyl-CoA (R00927, EC 2.3.1.16). Catalysed by acetyl-CoA acyltransferase: Bind_1756.
* Acetaldehyde <=> Acetate. Acetaldehyde + NADP+ + H2O <=> Acetate + NADPH + H+ (R00711, EC 1.2.1.-). Catalysed by aldehyde dehydrogenase: Bind_2852.
* Malonyl-CoA <=> Dodecanoyl-[acyl-carrier protein]. Malonyl-CoA + Acetyl-CoA <=> Dodecanoyl-[acyl-carrier protein] (R11671). Catalysed by 3-oxoacyl-[acyl-carrier protein] reductase: Bind_2299, Bind_2891; enoyl-[acyl-carrier protein] reductase I: Bind_0201, Bind_0331, Bind_1103; [acyl-carrier-protein] S-malonyltransferase: Bind_2300.
* L-Aspartate <=> Oxaloacetate. L-Aspartate + 2-Oxoglutarate <=> Oxaloacetate + L-Glutamate (R00355, EC 2.6.1.1). Catalysed by aspartate aminotransferase: Bind_0079.
* Pyruvate <=> Phosphoenolpyruvate. ATP + Pyruvate <=> ADP + Phosphoenolpyruvate (R00200, EC 2.7.1.40). Catalysed by pyruvate kinase: Bind_0630, Bind_1864, Bind_2858.
* Pyruvate <=> Acetyl-CoA. Pyruvate + CoA + NAD+ <=> Acetyl-CoA + CO2 + NADH + H+ (R00209, EC 1.2.1.104). Catalysed by pyruvate dehydrogenase E1 component subunit alpha: Bind_1505; pyruvate dehydrogenase E1 component subunit beta: Bind_1506; pyruvate dehydrogenase E1 component: Bind_1529; dihydrolipoyl dehydrogenase: Bind_1508, Bind_3609; pyruvate dehydrogenase E2 component (dihydrolipoyllysine-residue acetyltransferase): Bind_0119, Bind_1507.
* Sinapyl alcohol <=> Syringyl lignin (R03919, EC 1.11.1.21). Catalysed by catalase-peroxidase: Bind_0973.
* Dopamine <=> 3,4-Dihydroxyphenylacetaldehyde. Dopamine + H2O + Oxygen <=> 3,4-Dihydroxyphenylacetaldehyde + Ammonia + Hydrogen peroxide (R04300, EC 1.4.3.4). Catalysed by monoamine oxidase: Bind_1664, Bind_1769, Bind_3575.
* L-Tyrosine <=> 3-(4-Hydroxyphenyl)pyruvate. L-Tyrosine + 2-Oxoglutarate <=> 3-(4-Hydroxyphenyl)pyruvate + L-Glutamate (R00734, EC 2.6.1.1, 2.6.1.57, 2.6.1.9). Catalysed by aspartate aminotransferase: Bind_0079; histidinol-phosphate aminotransferase: Bind_0307; aromatic-amino-acid transaminase: Bind_3600.
* Coniferyl alcohol <=> Guaiacyl lignin (R02596, EC 1.11.1.21). Catalysed by catalase-peroxidase: Bind_0973.
* 4-Coumaryl alcohol <=> p-Hydroxyphenyl lignin (R04007, EC 1.11.1.21). Catalysed by catalase-peroxidase: Bind_0973.
* Dimethylallyl diphosphate <=> tRNA containing 6-isopentenyladenosine. Dimethylallyl diphosphate + tRNA adenine <=> Diphosphate + tRNA containing 6-isopentenyladenosine (R01122, EC 2.5.1.75). Catalysed by tRNA dimethylallyltransferase: Bind_2853.
* Dimethylallyl diphosphate <=> 1-Hydroxy-2-methyl-2-butenyl 4-diphosphate. Dimethylallyl diphosphate + 2 Oxidized ferredoxin + H2O <=> 1-Hydroxy-2-methyl-2-butenyl 4-diphosphate + 2 Reduced ferredoxin + 2 H+ (R08210, EC 1.17.7.4). Catalysed by 4-hydroxy-3-methylbut-2-en-1-yl diphosphate reductase: Bind_1904.
* Menaquinone <=> Menaquinol. Menaquinone + H+ + NADH <=> Menaquinol + NAD+ (R02964, EC 1.6.5.2). Catalysed by NAD(P)H dehydrogenase (quinone): Bind_1407; NAD(P)H dehydrogenase (quinone): Bind_0768, Bind_1932; NAD(P)H dehydrogenase (quinone): Bind_1893.
* Phylloquinol <=> Phylloquinone. Phylloquinone + NADH + H+ <=> Phylloquinol + NAD+ (R03816, EC 1.6.5.2). Catalysed by NAD(P)H dehydrogenase (quinone): Bind_1407; NAD(P)H dehydrogenase (quinone): Bind_0768, Bind_1932; NAD(P)H dehydrogenase (quinone): Bind_1893.
* Diacetyl <=> (S)-Acetoin. Diacetyl + NADH + H+ <=> (S)-Acetoin + NAD+ (R09078, EC 1.1.1.304). Catalysed by meso-butanediol dehydrogenase / (S,S)-butanediol dehydrogenase / diacetyl reductase: Bind_0358.
* 2-Oxoglutarate <=> Succinyl-CoA. 2-Oxoglutarate + CoA + NAD+ <=> Succinyl-CoA + CO2 + NADH + H+ (R08549, EC 1.2.1.105). Catalysed by 2-oxoglutarate dehydrogenase E1 component: Bind_3607; dihydrolipoyl dehydrogenase: Bind_1508, Bind_3609; 2-oxoglutarate dehydrogenase E2 component (dihydrolipoamide succinyltransferase): Bind_3608.
* L-Glutamate <=> 2-Oxoglutarate. 2 L-Glutamate + NADP+ <=> L-Glutamine + 2-Oxoglutarate + NADPH + H+ (R00114, EC 1.4.1.13). Catalysed by glutamate synthase (NADPH) small chain: Bind_3032.
* L-Glutamate <=> L-Glutamyl 5-phosphate. ATP + L-Glutamate <=> ADP + L-Glutamyl 5-phosphate (R00239, EC 2.7.2.11). Catalysed by glutamate 5-kinase: Bind_0414.
* L-Glutamate <=> N-Acetyl-L-glutamate. Acetyl-CoA + L-Glutamate <=> CoA + N-Acetyl-L-glutamate (R00259, EC 2.3.1.1). Catalysed by glutamate N-acetyltransferase / amino-acid N-acetyltransferase: Bind_3659; N-acetylglutamate synthase: Bind_3334.
* N-Acetyl-L-glutamate <=> N-Acetyl-L-glutamate 5-phosphate. ATP + N-Acetyl-L-glutamate <=> ADP + N-Acetyl-L-glutamate 5-phosphate (R02649, EC 2.7.2.8). Catalysed by acetylglutamate kinase: Bind_3330.
* Uroporphyrinogen I <=> Coproporphyrinogen I. Uroporphyrinogen I <=> Coproporphyrinogen I + 4 CO2 (R04972, EC 4.1.1.37). Catalysed by uroporphyrinogen decarboxylase: Bind_3569.
* Heme <=> Heme O. Heme + H2O + trans,trans-Farnesyl diphosphate <=> Heme O + Diphosphate (R07411, EC 2.5.1.141). Catalysed by heme o synthase: Bind_0728.
* Heme O <=> Heme A. Heme O + H2O + 2 Acceptor <=> Heme A + 2 Reduced acceptor (R07412, EC 1.17.99.9). Catalysed by heme a synthase: Bind_0808.
* Heme <=> Biliverdin-IX-delta. Heme + 3 Reduced acceptor + 3 Oxygen <=> Biliverdin-IX-delta + CO + Fe2+ + 3 Acceptor + 3 H2O (R11816, EC 1.14.99.58). Catalysed by heme oxygenase (biliverdin-IX-beta and delta-forming): Bind_2742.
* 3-Phospho-D-glycerate <=> 3-Phospho-D-glyceroyl phosphate. ATP + 3-Phospho-D-glycerate <=> ADP + 3-Phospho-D-glyceroyl phosphate (R01512, EC 2.7.2.3). Catalysed by phosphoglycerate kinase: Bind_3467.
* 3-Phospho-D-glycerate <=> 3-Phosphonooxypyruvate. 3-Phospho-D-glycerate + NAD+ <=> 3-Phosphonooxypyruvate + NADH + H+ (R01513, EC 1.1.1.95). Catalysed by D-3-phosphoglycerate dehydrogenase / 2-oxoglutarate reductase: Bind_1269, Bind_2829.
* L-Serine <=> Pyruvate. L-Serine <=> Pyruvate + Ammonia (R00220, EC 4.3.1.19). Catalysed by threonine dehydratase: Bind_3226.
* L-Serine <=> O-Phospho-L-serine. O-Phospho-L-serine + H2O <=> L-Serine + Orthophosphate (R00582, EC 3.1.3.3). Catalysed by phosphoserine phosphatase: Bind_3139.
* O-Phospho-L-serine <=> 3-Phosphonooxypyruvate. O-Phospho-L-serine + 2-Oxoglutarate <=> 3-Phosphonooxypyruvate + L-Glutamate (R04173, EC 2.6.1.52). Catalysed by phosphoserine aminotransferase: Bind_1270.
* L-Cystathionine <=> L-Homocysteine. L-Cystathionine + H2O <=> L-Homocysteine + Ammonia + Pyruvate (R01286, EC 4.4.1.13). Catalysed by cysteine-S-conjugate beta-lyase: Bind_1604.
* L-Homocysteine <=> L-Methionine. 5-Methyltetrahydrofolate + L-Homocysteine <=> Tetrahydrofolate + L-Methionine (R00946, EC 2.1.1.13). Catalysed by 5-methyltetrahydrofolate--homocysteine methyltransferase: Bind_1123.
* 2-(2'-Methylthio)ethylmalic acid <=> 3-(2'-Methylthio)ethylmalic acid (R08620, EC 4.2.1.170). Catalysed by 3-isopropylmalate/(R)-2-methylmalate dehydratase large subunit: Bind_2103, Bind_3457.
* 2-Oxo-5-methylthiopentanoic acid <=> Homomethionine. 2-Oxo-5-methylthiopentanoic acid + L-Amino acid <=> Homomethionine + 2-Oxo acid (R08622, EC 2.6.1.-). Catalysed by branched-chain amino acid aminotransferase: Bind_3545.
* D-Glycerate <=> 2-Phospho-D-glycerate. D-Glycerate + ATP <=> 2-Phospho-D-glycerate + ADP (R08572, EC 2.7.1.165). Catalysed by glycerate 2-kinase: Bind_1721, Bind_2209.
* 2-Phospho-D-glycerate <=> Phosphoenolpyruvate. 2-Phospho-D-glycerate <=> Phosphoenolpyruvate + H2O (R00658, EC 4.2.1.11). Catalysed by enolase 1/2/3: Bind_1466.
* 2-Phospho-D-glycerate <=> 3-Phospho-D-glycerate (R01518, EC 5.4.2.11). Catalysed by 2,3-bisphosphoglycerate-dependent phosphoglycerate mutase: Bind_0494.
* Ammonia <=> L-Glutamine. L-Glutamine + H2O <=> L-Glutamate + Ammonia (R00256, EC 3.5.1.2, 6.3.5.5). Catalysed by carbamoyl-phosphate synthase large subunit: Bind_0869; carbamoyl-phosphate synthase small subunit: Bind_3531; phosphoribosylformylglycinamidine synthase subunit PurQ / glutaminase: Bind_3120.
* L-Proline <=> (S)-1-Pyrroline-5-carboxylate. L-Proline + NAD+ <=> (S)-1-Pyrroline-5-carboxylate + NADH + H+ (R01248, EC 1.5.1.2). Catalysed by pyrroline-5-carboxylate reductase: Bind_1258.
* L-Proline <=> (S)-1-Pyrroline-5-carboxylate. L-Proline + NADP+ <=> (S)-1-Pyrroline-5-carboxylate + NADPH + H+ (R01251, EC 1.5.1.2). Catalysed by pyrroline-5-carboxylate reductase: Bind_1258.
* L-Proline <=> (S)-1-Pyrroline-5-carboxylate. L-Proline + Quinone <=> (S)-1-Pyrroline-5-carboxylate + Hydroquinone (R01253, EC 1.5.5.2). Catalysed by RHH-type transcriptional regulator, proline utilization regulon repressor / proline dehydrogenase / delta 1-pyrroline-5-carboxylate dehydrogenase: Bind_2812.
* ATP + Glycerol <=> ADP + sn-Glycerol 3-phosphate (R00847, EC 2.7.1.30). Catalysed by glycerol kinase: Bind_0380.
* Links D-Glyceraldehyde and D-Glycerate. D-Glyceraldehyde + NAD+ + H2O <=> D-Glycerate + NADH + H+ (R01752, EC 1.2.1.3). Catalysed by aldehyde dehydrogenase (NAD+): Bind_0041.
* CDP-diacylglycerol <=> Phosphatidylserine. CDP-diacylglycerol + L-Serine <=> CMP + Phosphatidylserine (R01800, EC 2.7.8.8). Catalysed by CDP-diacylglycerol---serine O-phosphatidyltransferase: Bind_1678.
* Phosphatidylserine <=> Phosphatidylethanolamine. Phosphatidylserine <=> Phosphatidylethanolamine + CO2 (R02055, EC 4.1.1.65). Catalysed by phosphatidylserine decarboxylase: Bind_1679.
* Phosphatidate <=> CDP-diacylglycerol. CTP + Phosphatidate <=> Diphosphate + CDP-diacylglycerol (R01799, EC 2.7.7.41). Catalysed by phosphatidate cytidylyltransferase: Bind_0298.
* Phosphatidate <=> 1-Acyl-sn-glycerol 3-phosphate. Phosphatidate + CoA <=> 1-Acyl-sn-glycerol 3-phosphate + Acyl-CoA (R02241, EC 2.3.1.51). Catalysed by 1-acyl-sn-glycerol-3-phosphate acyltransferase: Bind_3562.
* Phosphatidylcholine <=> 1,2-Diacyl-sn-glycerol. Phosphatidylcholine + H2O <=> 1,2-Diacyl-sn-glycerol + Choline phosphate (R01312, EC 3.1.4.3). Catalysed by phospholipase C: Bind_1837, Bind_3104, Bind_3617.
* Phosphatidylethanolamine <=> 1,2-Diacyl-sn-glycerol. Phosphatidylethanolamine + H2O <=> 1,2-Diacyl-sn-glycerol + Ethanolamine phosphate (R02052, EC 3.1.4.3). Catalysed by phospholipase C: Bind_1837, Bind_3104, Bind_3617.
* Phosphatidylethanolamine <=> Phosphatidyl-N-methylethanolamine. S-Adenosyl-L-methionine + Phosphatidylethanolamine <=> S-Adenosyl-L-homocysteine + Phosphatidyl-N-methylethanolamine (R02056, EC 2.1.1.17). Catalysed by phosphatidylethanolamine/phosphatidyl-N-methylethanolamine N-methyltransferase: Bind_0130, Bind_3036.
* Phosphatidyl-N-methylethanolamine <=> Phosphatidyl-N-dimethylethanolamine. S-Adenosyl-L-methionine + Phosphatidyl-N-methylethanolamine <=> S-Adenosyl-L-homocysteine + Phosphatidyl-N-dimethylethanolamine (R03424, EC 2.1.1.71). Catalysed by phosphatidylethanolamine/phosphatidyl-N-methylethanolamine N-methyltransferase: Bind_0130, Bind_3036.
* Phosphatidyl-N-dimethylethanolamine <=> Phosphatidylcholine. S-Adenosyl-L-methionine + Phosphatidyl-N-dimethylethanolamine <=> S-Adenosyl-L-homocysteine + Phosphatidylcholine (R01320, EC 2.1.1.71). Catalysed by phosphatidylethanolamine/phosphatidyl-N-methylethanolamine N-methyltransferase: Bind_0130, Bind_3036.
* ADP <=> ATP. ATP + NDP <=> ADP + Nucleoside triphosphate (R00331, EC 2.7.4.6). Catalysed by nucleoside-diphosphate kinase: Bind_2433.
* L-Ornithine <=> L-Glutamate 5-semialdehyde. L-Ornithine + 2-Oxoglutarate <=> L-Glutamate 5-semialdehyde + L-Glutamate (R00667, EC 2.6.1.13). Catalysed by ornithine--oxo-acid transaminase: Bind_2601, Bind_2814, Bind_3215.
* L-Glutamate 5-semialdehyde <=> L-Glutamyl 5-phosphate. L-Glutamate 5-semialdehyde + Orthophosphate + NADP+ <=> L-Glutamyl 5-phosphate + NADPH + H+ (R03313, EC 1.2.1.41). Catalysed by glutamate-5-semialdehyde dehydrogenase: Bind_0413.
* N-Acetyl-L-glutamate 5-semialdehyde <=> N-Acetyl-L-glutamate 5-phosphate. N-Acetyl-L-glutamate 5-semialdehyde + Orthophosphate + NADP+ <=> N-Acetyl-L-glutamate 5-phosphate + NADPH + H+ (R03443, EC 1.2.1.38). Catalysed by N-acetyl-gamma-glutamyl-phosphate reductase: Bind_1380.
* L-Ornithine <=> Putrescine. L-Ornithine <=> Putrescine + CO2 (R00670, EC 4.1.1.17). Catalysed by ornithine decarboxylase: Bind_0928, Bind_1080.
* sn-Glycerol 3-phosphate <=> Glycerone phosphate. sn-Glycerol 3-phosphate + NAD+ <=> Glycerone phosphate + NADH + H+ (R00842, EC 1.1.1.94). Catalysed by glycerol-3-phosphate dehydrogenase (NAD(P)+): Bind_3219.
* sn-Glycerol 3-phosphate <=> Glycerone phosphate. sn-Glycerol 3-phosphate + NADP+ <=> Glycerone phosphate + NADPH + H+ (R00844, EC 1.1.1.94). Catalysed by glycerol-3-phosphate dehydrogenase (NAD(P)+): Bind_3219.
* sn-Glycerol 3-phosphate <=> Glycerone phosphate. sn-Glycerol 3-phosphate + FAD <=> Glycerone phosphate + FADH2 (R00848, EC 1.1.5.3). Catalysed by glycerol-3-phosphate dehydrogenase: Bind_0378; glycerol-3-phosphate dehydrogenase subunit C: Bind_0072.
* sn-Glycerol 3-phosphate <=> 1-Acyl-sn-glycerol 3-phosphate. Acyl phosphate + sn-Glycerol 3-phosphate <=> 1-Acyl-sn-glycerol 3-phosphate + Orthophosphate (R12241, EC 2.3.1.275). Catalysed by acyl phosphate:glycerol-3-phosphate acyltransferase: Bind_3420.
* D-Ribulose 5-phosphate <=> D-Xylulose 5-phosphate (R01529, EC 5.1.3.1). Catalysed by ribulose-phosphate 3-epimerase: Bind_1024.
* 2-Polyprenyl-6-methoxyphenol <=> 2-Polyprenyl-6-methoxy-1,4-benzoquinone. 2-Polyprenyl-6-methoxyphenol + Oxygen <=> 2-Polyprenyl-6-methoxy-1,4-benzoquinone + H2O (R08773, EC 1.14.13.-). Catalysed by 2-octaprenyl-6-methoxyphenol hydroxylase: Bind_1405.
* 2-Polyprenyl-6-methoxy-1,4-benzoquinone <=> 2-Polyprenyl-3-methyl-6-methoxy-1,4-benzoquinone. 2-Polyprenyl-6-methoxy-1,4-benzoquinone + S-Adenosyl-L-methionine <=> 2-Polyprenyl-3-methyl-6-methoxy-1,4-benzoquinone + S-Adenosyl-L-homocysteine (R08774). Catalysed by demethylmenaquinone methyltransferase / 2-methoxy-6-polyprenyl-1,4-benzoquinol methylase: Bind_2907.
* D-Fructose 1,6-bisphosphate <=> Glycerone phosphate + D-Glyceraldehyde 3-phosphate (R01068, EC 4.1.2.13). Catalysed by fructose-bisphosphate aldolase, class I: Bind_3466.
* D-Glyceraldehyde 3-phosphate <=> Glycerone phosphate (R01015, EC 5.3.1.1). Catalysed by triosephosphate isomerase (TIM): Bind_1450.
* D-Glyceraldehyde 3-phosphate <=> 3-Phospho-D-glyceroyl phosphate. D-Glyceraldehyde 3-phosphate + Orthophosphate + NAD+ <=> 3-Phospho-D-glyceroyl phosphate + NADH + H+ (R01061, EC 1.2.1.12). Catalysed by glyceraldehyde 3-phosphate dehydrogenase (phosphorylating): Bind_3468.
* D-Glyceraldehyde 3-phosphate + D-Fructose 6-phosphate <=> D-Erythrose 4-phosphate + D-Xylulose 5-phosphate. D-Fructose 6-phosphate + D-Glyceraldehyde 3-phosphate <=> D-Erythrose 4-phosphate + D-Xylulose 5-phosphate (R01067, EC 2.2.1.1). Catalysed by transketolase: Bind_0460, Bind_3805.
* D-Glyceraldehyde 3-phosphate + Sedoheptulose 7-phosphate <=> D-Xylulose 5-phosphate + D-Ribose 5-phosphate. Sedoheptulose 7-phosphate + D-Glyceraldehyde 3-phosphate <=> D-Ribose 5-phosphate + D-Xylulose 5-phosphate (R01641, EC 2.2.1.1). Catalysed by transketolase: Bind_0460, Bind_3805.
* D-Ribose 5-phosphate <=> 5-Phospho-alpha-D-ribose 1-diphosphate. ATP + D-Ribose 5-phosphate <=> AMP + 5-Phospho-alpha-D-ribose 1-diphosphate (R01049, EC 2.7.6.1). Catalysed by ribose-phosphate pyrophosphokinase: Bind_1709.
* D-Ribose 5-phosphate <=> D-Ribulose 5-phosphate (R01056, EC 5.3.1.6). Catalysed by ribose 5-phosphate isomerase A: Bind_0879.
* D-Glyceraldehyde 3-phosphate + Sedoheptulose 7-phosphate <=> D-Erythrose 4-phosphate + D-Fructose 6-phosphate. Sedoheptulose 7-phosphate + D-Glyceraldehyde 3-phosphate <=> D-Erythrose 4-phosphate + D-Fructose 6-phosphate (R08575, EC 2.2.1.2). Catalysed by transaldolase: Bind_3234, Bind_3806.
* D-Fructose 6-phosphate <=> D-Fructose 1,6-bisphosphate. D-Fructose 1,6-bisphosphate + H2O <=> D-Fructose 6-phosphate + Orthophosphate (R00762, EC 3.1.3.11). Catalysed by fructose-1,6-bisphosphatase II / sedoheptulose-1,7-bisphosphatase: Bind_1388.
* 2-Oxoadipate <=> Glutaryl-CoA. 2-Oxoadipate + CoA + NAD+ <=> Glutaryl-CoA + CO2 + NADH + H+ (R01933, EC 1.2.1.-). Catalysed by dihydrolipoyl dehydrogenase: Bind_1508, Bind_3609; 2-oxoglutarate dehydrogenase E2 component (dihydrolipoamide succinyltransferase): Bind_3608.
* Indole <=> L-Tryptophan. L-Serine + Indole <=> L-Tryptophan + H2O (R00674, EC 4.2.1.20). Catalysed by tryptophan synthase alpha chain: Bind_1988; tryptophan synthase beta chain: Bind_1990.
* L-Arginine <=> Urea + L-Ornithine. L-Arginine + H2O <=> L-Ornithine + Urea (R00551, EC 3.5.3.1). Catalysed by arginase: Bind_2813.
* Propanoyl-CoA <=> (S)-Methylmalonyl-CoA. ATP + Propanoyl-CoA + HCO3- <=> ADP + Orthophosphate + (S)-Methylmalonyl-CoA (R01859, EC 6.4.1.3). Catalysed by propionyl-CoA carboxylase alpha subunit: Bind_1318; propionyl-CoA carboxylase beta subunit: Bind_1317.
* Prephenate <=> 3-(4-Hydroxyphenyl)pyruvate. Prephenate + NAD+ <=> 3-(4-Hydroxyphenyl)pyruvate + CO2 + NADH + H+ (R01728, EC 1.3.1.12). Catalysed by cyclohexadieny/prephenate dehydrogenase: Bind_0308.
* Isocitrate <=> Oxalosuccinate. Isocitrate + NADP+ <=> Oxalosuccinate + NADPH + H+ (R01899, EC 1.1.1.42). Catalysed by isocitrate dehydrogenase: Bind_1133, Bind_2545.
* Oxalosuccinate <=> 2-Oxoglutarate. Oxalosuccinate <=> 2-Oxoglutarate + CO2 (R00268, EC 1.1.1.42). Catalysed by isocitrate dehydrogenase: Bind_1133, Bind_2545.
* (S)-Malate <=> Fumarate. (S)-Malate <=> Fumarate + H2O (R01082, EC 4.2.1.2). Catalysed by fumarate hydratase, class I: Bind_2916; fumarate hydratase, class II: Bind_3242.
* D-Glucose 1-phosphate <=> alpha-D-Glucose 6-phosphate (R00959, EC 5.4.2.2). Catalysed by phosphomannomutase / phosphoglucomutase: Bind_3580.
* alpha-D-Glucose 6-phosphate <=> beta-D-Glucose 6-phosphate (R02739, EC 5.3.1.9). Catalysed by glucose-6-phosphate isomerase: Bind_2735.
* beta-D-Glucose 6-phosphate <=> D-Glucono-1,5-lactone 6-phosphate. beta-D-Glucose 6-phosphate + NADP+ <=> D-Glucono-1,5-lactone 6-phosphate + NADPH + H+ (R02736, EC 1.1.1.363, 1.1.1.49). Catalysed by glucose-6-phosphate 1-dehydrogenase: Bind_0458, Bind_2867.
* D-Glucono-1,5-lactone 6-phosphate <=> 6-Phospho-D-gluconate. D-Glucono-1,5-lactone 6-phosphate + H2O <=> 6-Phospho-D-gluconate (R02035, EC 3.1.1.31). Catalysed by 6-phosphogluconolactonase: Bind_0456; 6-phosphogluconolactonase: Bind_0259, Bind_2543.
* 6-Phospho-D-gluconate <=> D-Ribulose 5-phosphate. 6-Phospho-D-gluconate + NADP+ <=> D-Ribulose 5-phosphate + CO2 + NADPH + H+ (R01528, EC 1.1.1.44). Catalysed by 6-phosphogluconate dehydrogenase: Bind_0459.
* 6-Phospho-D-gluconate <=> D-Ribulose 5-phosphate. 6-Phospho-D-gluconate + NAD+ <=> D-Ribulose 5-phosphate + CO2 + NADH + H+ (R10221, EC 1.1.1.343). Catalysed by 6-phosphogluconate dehydrogenase: Bind_0459.
* beta-D-Glucose 6-phosphate <=> D-Glucono-1,5-lactone 6-phosphate. beta-D-Glucose 6-phosphate + NAD+ <=> D-Glucono-1,5-lactone 6-phosphate + NADH + H+ (R10907, EC 1.1.1.363). Catalysed by glucose-6-phosphate 1-dehydrogenase: Bind_0458, Bind_2867.
* alpha-D-Glucose 6-phosphate <=> beta-D-Fructose 6-phosphate (R02740, EC 5.3.1.9). Catalysed by glucose-6-phosphate isomerase: Bind_2735.
* alpha-D-Glucose 6-phosphate <=> D-Fructose 6-phosphate (R13199, EC 5.3.1.9). Catalysed by glucose-6-phosphate isomerase: Bind_2735.
* D-Glucose 1-phosphate <=> D-Glucose 6-phosphate (R08639, EC 5.4.2.2). Catalysed by phosphomannomutase / phosphoglucomutase: Bind_3580.
* D-Glucose 6-phosphate <=> D-Glucose. ATP + D-Glucose <=> ADP + D-Glucose 6-phosphate (R00299, EC 2.7.1.2). Catalysed by glucokinase: Bind_2915, Bind_3293.
* D-Glucono-1,5-lactone <=> D-Gluconic acid. D-Glucono-1,5-lactone + H2O <=> D-Gluconic acid (R01519, EC 3.1.1.17). Catalysed by gluconolactonase: Bind_3069.
* D-Gluconic acid <=> 6-Phospho-D-gluconate. ATP + D-Gluconic acid <=> ADP + 6-Phospho-D-gluconate (R01737, EC 2.7.1.12). Catalysed by gluconokinase: Bind_0625, Bind_3045.
* D-Glucose 6-phosphate <=> D-Fructose 6-phosphate (R00771, EC 5.3.1.9). Catalysed by glucose-6-phosphate isomerase: Bind_2735.
* 1D-myo-Inositol 3-phosphate <=> myo-Inositol. 1D-myo-Inositol 3-phosphate + H2O <=> myo-Inositol + Orthophosphate (R01187, EC 3.1.3.25). Catalysed by myo-inositol-1(or 4)-monophosphatase: Bind_0915, Bind_3216.
* myo-Inositol <=> 2,4,6/3,5-Pentahydroxycyclohexanone. myo-Inositol + NAD+ <=> 2,4,6/3,5-Pentahydroxycyclohexanone + NADH + H+ (R01183, EC 1.1.1.18). Catalysed by myo-inositol 2-dehydrogenase / D-chiro-inositol 1-dehydrogenase: Bind_2828.
* Starch <=> Maltose + Dextrin. Starch <=> Dextrin + Maltose (R02112, EC 3.2.1.1). Catalysed by maltose alpha-D-glucosyltransferase / alpha-amylase: Bind_3014.
* Maltodextrin <=> Maltose. Maltodextrin + H2O <=> Maltose (R11262, EC 3.2.1.1). Catalysed by maltose alpha-D-glucosyltransferase / alpha-amylase: Bind_3014.
* L-Homoserine <=> O-Succinyl-L-homoserine. Succinyl-CoA + L-Homoserine <=> CoA + O-Succinyl-L-homoserine (R01777, EC 2.3.1.46). Catalysed by homoserine O-acetyltransferase/O-succinyltransferase: Bind_0573, Bind_1300.
* Succinate <=> Succinyl-CoA. ATP + Succinate + CoA <=> ADP + Orthophosphate + Succinyl-CoA (R00405, EC 6.2.1.5). Catalysed by succinyl-CoA synthetase alpha subunit: Bind_3606; succinyl-CoA synthetase beta subunit: Bind_3605.
* Succinate <=> Fumarate. Quinone + Succinate <=> Hydroquinone + Fumarate (R02164, EC 1.3.5.1). Catalysed by succinate dehydrogenase flavoprotein subunit: Bind_2749; succinate dehydrogenase iron-sulfur subunit: Bind_2747; succinate dehydrogenase cytochrome b subunit: Bind_2751; succinate dehydrogenase membrane anchor subunit: Bind_2750.
* Succinate <=> Succinyl-CoA. Succinyl-CoA + Acetate <=> Acetyl-CoA + Succinate (R10343, EC 2.8.3.18). Catalysed by succinyl-CoA:acetate CoA-transferase: Bind_0767.
* L-Threonine <=> Glycine. L-Threonine <=> Glycine + Acetaldehyde (R00751, EC 4.1.2.48). Catalysed by threonine aldolase: Bind_3029.
* L-Threonine <=> 2-Oxobutanoate. L-Threonine <=> 2-Oxobutanoate + Ammonia (R00996, EC 4.3.1.19). Catalysed by threonine dehydratase: Bind_3226.
* Penicillin <=> Penicilloic acid. Penicillin + H2O <=> Penicilloic acid (R06363, EC 3.5.2.6). Catalysed by beta-lactamase class A: Bind_1435.
* Fe-coproporphyrin III <=> Coproporphyrin III. Fe-coproporphyrin III + 2 H+ <=> Coproporphyrin III + Fe2+ (R11329, EC 4.99.1.9). Catalysed by protoporphyrin/coproporphyrin ferrochelatase: Bind_3476.
* Aminofructose 6-phosphate <=> Iminoerythrose 4-phosphate. Aminofructose 6-phosphate + D-Ribose 5-phosphate <=> Iminoerythrose 4-phosphate + Sedoheptulose 7-phosphate (R06590, EC 2.2.1.1). Catalysed by transketolase: Bind_0460, Bind_3805.
* AMP <=> ADP. ATP + AMP <=> 2 ADP (R00127, EC 2.7.4.3). Catalysed by adenylate kinase: Bind_1375, Bind_2000.
* IMP <=> 1-(5'-Phosphoribosyl)-5-formamido-4-imidazolecarboxamide. IMP + H2O <=> 1-(5'-Phosphoribosyl)-5-formamido-4-imidazolecarboxamide (R01127, EC 3.5.4.10). Catalysed by phosphoribosylaminoimidazolecarboxamide formyltransferase / IMP cyclohydrolase: Bind_1287.
* IMP <=> Xanthosine 5'-phosphate. IMP + NAD+ + H2O <=> Xanthosine 5'-phosphate + NADH + H+ (R01130, EC 1.1.1.205). Catalysed by IMP dehydrogenase: Bind_1923.
* Xanthosine 5'-phosphate <=> Xanthine. Xanthosine 5'-phosphate + Diphosphate <=> Xanthine + 5-Phospho-alpha-D-ribose 1-diphosphate (R02142, EC 2.4.2.22). Catalysed by xanthine phosphoribosyltransferase: Bind_1131.
* Xanthosine 5'-phosphate <=> Xanthosine. Xanthosine 5'-phosphate + H2O <=> Xanthosine + Orthophosphate (R02719, EC 3.1.3.5). Catalysed by 5'/3'-nucleotidase: Bind_2701; 5'-nucleotidase / UDP-sugar diphosphatase: Bind_3478.
* Sulfate <=> Adenylyl sulfate. ATP + Sulfate <=> Diphosphate + Adenylyl sulfate (R00529, EC 2.7.7.4). Catalysed by bifunctional enzyme CysN/CysC: Bind_0070; sulfate adenylyltransferase subunit 2: Bind_0071.
* N-Acetylornithine <=> L-Ornithine. N-Acetylornithine + H2O <=> Acetate + L-Ornithine (R00669, EC 3.5.1.16). Catalysed by acetylornithine deacetylase: Bind_1040.
* Ethanol <=> Acetaldehyde. Ethanol + NADP+ <=> Acetaldehyde + NADPH + H+ (R00746, EC 1.1.1.2). Catalysed by alcohol/geraniol dehydrogenase (NADP+): Bind_1144; alcohol dehydrogenase (NADP+): Bind_1770.
* Ethanol <=> Acetaldehyde. Ethanol + NAD+ <=> Acetaldehyde + NADH + H+ (R00754, EC 1.1.1.1). Catalysed by S-(hydroxymethyl)glutathione dehydrogenase / alcohol dehydrogenase: Bind_2495; alcohol dehydrogenase, propanol-preferring: Bind_0774, Bind_0909.
* 5-Phosphoribosylamine <=> 5-Phospho-alpha-D-ribose 1-diphosphate. 5-Phosphoribosylamine + Diphosphate + L-Glutamate <=> L-Glutamine + 5-Phospho-alpha-D-ribose 1-diphosphate + H2O (R01072, EC 2.4.2.14). Catalysed by amidophosphoribosyltransferase: Bind_2311.
* L-Leucine <=> 4-Methyl-2-oxopentanoate. L-Leucine + 2-Oxoglutarate <=> 4-Methyl-2-oxopentanoate + L-Glutamate (R01090, EC 2.6.1.42). Catalysed by branched-chain amino acid aminotransferase: Bind_3545.
* alpha-D-Glucose <=> beta-D-Glucose (R01602, EC 5.1.3.3). Catalysed by aldose 1-epimerase: Bind_3076.
* beta-D-Glucose <=> beta-D-Glucose 6-phosphate. ATP + beta-D-Glucose <=> ADP + beta-D-Glucose 6-phosphate (R01600, EC 2.7.1.2). Catalysed by glucokinase: Bind_2915, Bind_3293.
* Apo-[acyl-carrier protein] <=> Acyl-carrier protein. CoA + Apo-[acyl-carrier protein] <=> Adenosine 3',5'-bisphosphate + Acyl-carrier protein (R01625, EC 2.7.8.7). Catalysed by holo-[acyl-carrier protein] synthase: Bind_2443.
* alpha-D-Glucose <=> alpha-D-Glucose 6-phosphate. ATP + alpha-D-Glucose <=> ADP + alpha-D-Glucose 6-phosphate (R01786, EC 2.7.1.2). Catalysed by glucokinase: Bind_2915, Bind_3293.
* N-Acetylornithine <=> N-Acetyl-L-glutamate 5-semialdehyde. N-Acetylornithine + 2-Oxoglutarate <=> N-Acetyl-L-glutamate 5-semialdehyde + L-Glutamate (R02283, EC 2.6.1.11). Catalysed by acetylornithine/N-succinyldiaminopimelate aminotransferase: Bind_0150.
* (R,R)-Butane-2,3-diol <=> (R)-Acetoin. (R,R)-Butane-2,3-diol + NAD+ <=> (R)-Acetoin + NADH + H+ (R02946, EC 1.1.1.4). Catalysed by (R,R)-butanediol dehydrogenase / meso-butanediol dehydrogenase / diacetyl reductase: Bind_2217; meso-butanediol dehydrogenase / (S,S)-butanediol dehydrogenase / diacetyl reductase: Bind_0358.
* (S,S)-Butane-2,3-diol <=> (S)-Acetoin. (S,S)-Butane-2,3-diol + NAD+ <=> (S)-Acetoin + NADH + H+ (R03707, EC 1.1.1.76). Catalysed by meso-butanediol dehydrogenase / (S,S)-butanediol dehydrogenase / diacetyl reductase: Bind_0358.
* 5-Phosphoribosylamine <=> 5'-Phosphoribosylglycinamide. ATP + 5-Phosphoribosylamine + Glycine <=> ADP + Orthophosphate + 5'-Phosphoribosylglycinamide (R04144, EC 6.3.4.13). Catalysed by phosphoribosylamine---glycine ligase: Bind_1013, Bind_1383.
* 5'-Phosphoribosylglycinamide <=> 5'-Phosphoribosyl-N-formylglycinamide. 10-Formyltetrahydrofolate + 5'-Phosphoribosylglycinamide <=> Tetrahydrofolate + 5'-Phosphoribosyl-N-formylglycinamide (R04325, EC 2.1.2.2). Catalysed by phosphoribosylglycinamide formyltransferase 1: Bind_1292.
* 5'-Phosphoribosyl-N-formylglycinamide <=> 2-(Formamido)-N1-(5'-phosphoribosyl)acetamidine. ATP + 5'-Phosphoribosyl-N-formylglycinamide + L-Glutamine + H2O <=> ADP + Orthophosphate + 2-(Formamido)-N1-(5'-phosphoribosyl)acetamidine + L-Glutamate (R04463, EC 6.3.5.3). Catalysed by phosphoribosylformylglycinamidine synthase subunit PurS: Bind_3121; phosphoribosylformylglycinamidine synthase subunit PurQ / glutaminase: Bind_3120; phosphoribosylformylglycinamidine synthase subunit PurL: Bind_3119.
* 2-(Formamido)-N1-(5'-phosphoribosyl)acetamidine <=> Aminoimidazole ribotide. ATP + 2-(Formamido)-N1-(5'-phosphoribosyl)acetamidine <=> ADP + Orthophosphate + Aminoimidazole ribotide (R04208, EC 6.3.3.1). Catalysed by phosphoribosylformylglycinamidine cyclo-ligase: Bind_1293.
* Aminoimidazole ribotide <=> 5-Carboxyamino-1-(5-phospho-D-ribosyl)imidazole. ATP + Aminoimidazole ribotide + HCO3- <=> ADP + Orthophosphate + 5-Carboxyamino-1-(5-phospho-D-ribosyl)imidazole (R07404, EC 6.3.4.18). Catalysed by 5-(carboxyamino)imidazole ribonucleotide synthase: Bind_0439.
* 5-Carboxyamino-1-(5-phospho-D-ribosyl)imidazole <=> 1-(5-Phospho-D-ribosyl)-5-amino-4-imidazolecarboxylate (R07405, EC 5.4.99.18). Catalysed by 5-(carboxyamino)imidazole ribonucleotide mutase: Bind_0440.
* 1-(5-Phospho-D-ribosyl)-5-amino-4-imidazolecarboxylate <=> 1-(5'-Phosphoribosyl)-5-amino-4-(N-succinocarboxamide)-imidazole. ATP + 1-(5-Phospho-D-ribosyl)-5-amino-4-imidazolecarboxylate + L-Aspartate <=> ADP + Orthophosphate + 1-(5'-Phosphoribosyl)-5-amino-4-(N-succinocarboxamide)-imidazole (R04591, EC 6.3.2.6). Catalysed by phosphoribosylaminoimidazole-succinocarboxamide synthase: Bind_3122.
* 1-(5'-Phosphoribosyl)-5-amino-4-(N-succinocarboxamide)-imidazole <=> 1-(5'-Phosphoribosyl)-5-amino-4-imidazolecarboxamide. 1-(5'-Phosphoribosyl)-5-amino-4-(N-succinocarboxamide)-imidazole <=> Fumarate + 1-(5'-Phosphoribosyl)-5-amino-4-imidazolecarboxamide (R04559, EC 4.3.2.2). Catalysed by adenylosuccinate lyase: Bind_2682.
* 1-(5'-Phosphoribosyl)-5-amino-4-imidazolecarboxamide <=> 1-(5'-Phosphoribosyl)-5-formamido-4-imidazolecarboxamide. 10-Formyltetrahydrofolate + 1-(5'-Phosphoribosyl)-5-amino-4-imidazolecarboxamide <=> Tetrahydrofolate + 1-(5'-Phosphoribosyl)-5-formamido-4-imidazolecarboxamide (R04560, EC 2.1.2.3). Catalysed by phosphoribosylaminoimidazolecarboxamide formyltransferase / IMP cyclohydrolase: Bind_1287.
* 2-Octaprenyl-6-methoxy-1,4-benzoquinone <=> 2-Octaprenyl-3-methyl-6-methoxy-1,4-benzoquinone. 2-Octaprenyl-6-methoxy-1,4-benzoquinone + S-Adenosyl-L-methionine <=> 2-Octaprenyl-3-methyl-6-methoxy-1,4-benzoquinone + S-Adenosyl-L-homocysteine (R04990). Catalysed by demethylmenaquinone methyltransferase / 2-methoxy-6-polyprenyl-1,4-benzoquinol methylase: Bind_2907.
* Ethanol <=> Acetaldehyde. Ethanol + 2 Ferricytochrome c <=> 2 Ferrocytochrome c + Acetaldehyde + 2 H+ (R05198, EC 1.1.2.8). Catalysed by alcohol dehydrogenase (cytochrome c): Bind_3639.
* 2-Octaprenyl-3-methyl-5-hydroxy-6-methoxy-1,4-benzoquinone <=> Ubiquinone-8. 2-Octaprenyl-3-methyl-5-hydroxy-6-methoxy-1,4-benzoquinone + S-Adenosyl-L-methionine <=> Ubiquinone-8 + S-Adenosyl-L-homocysteine (R05614, EC 2.1.1.64). Catalysed by 2-polyprenyl-6-hydroxyphenyl methylase / 3-demethylubiquinone-9 3-methyltransferase: Bind_2011.
* Diplopterol <=> Squalene. Squalene + H2O <=> Diplopterol (R07323, EC 4.2.1.129). Catalysed by squalene-hopene/tetraprenyl-beta-curcumene cyclase: Bind_3156.
* meso-2,3-Butanediol <=> (S)-Acetoin. meso-2,3-Butanediol + NAD+ <=> (S)-Acetoin + NADH + H+ (R10504, EC 1.1.1.-). Catalysed by (R,R)-butanediol dehydrogenase / meso-butanediol dehydrogenase / diacetyl reductase: Bind_2217.
* meso-2,3-Butanediol <=> (R)-Acetoin. meso-2,3-Butanediol + NAD+ <=> (R)-Acetoin + NADH + H+ (R10505, EC 1.1.1.-). Catalysed by meso-butanediol dehydrogenase / (S,S)-butanediol dehydrogenase / diacetyl reductase: Bind_0358.
* UDP-glucose <=> D-Glucose 1-phosphate. UTP + D-Glucose 1-phosphate <=> Diphosphate + UDP-glucose (R00289, EC 2.7.7.9). Catalysed by UTP--glucose-1-phosphate uridylyltransferase: Bind_0435.
* D-Fructose <=> D-Fructose 6-phosphate. ATP + D-Fructose <=> ADP + D-Fructose 6-phosphate (R00760, EC 2.7.1.4). Catalysed by fructokinase: Bind_2866.
* UDP-glucose <=> alpha,alpha'-Trehalose 6-phosphate. UDP-glucose + alpha-D-Glucose 6-phosphate <=> UDP + alpha,alpha'-Trehalose 6-phosphate (R02737, EC 2.4.1.15). Catalysed by trehalose 6-phosphate synthase: Bind_3013.
* alpha,alpha'-Trehalose 6-phosphate <=> alpha,alpha-Trehalose. alpha,alpha'-Trehalose 6-phosphate + H2O <=> alpha,alpha-Trehalose + Orthophosphate (R02778, EC 3.1.3.12). Catalysed by trehalose 6-phosphate phosphatase: Bind_1976.
* Prephytoene diphosphate <=> all-trans-Phytoene + Diphosphate (R07270, EC 2.5.1.32). Catalysed by 15-cis-phytoene synthase: Bind_1004.
* Enzyme N6-(dihydrolipoyl)lysine + NAD+ <=> Enzyme N6-(lipoyl)lysine + NADH + H+ (R07618, EC 1.8.1.4). Catalysed by dihydrolipoyl dehydrogenase: Bind_1508, Bind_3609.

## Other genes on the map
* Bind_1078: homospermidine synthase [K00808; EC 2.5.1.44]
* Bind_1809: pyruvate, phosphate dikinase [K01006; EC 2.7.9.1]
* Bind_3095: pyruvate phosphate dikinase PEP/pyruvate-binding [K01006; EC 2.7.9.1]
* Bind_3389: thiamine pyrophosphate protein TPP binding domain protein [K01568; EC 4.1.1.1]
* Bind_3380: fatty acid/phospholipid synthesis protein PlsX [K03621; EC 2.3.1.274]

Name of this pathway: Biosynthesis of secondary metabolites - Beijerinckia indica
KEGG pathway bid01110

## Modules complete in this genome
* Valine/isoleucine biosynthesis, pyruvate => valine / 2-oxobutanoate => isoleucine (M00019)
* Cysteine biosynthesis, serine => cysteine (M00021)
* Shikimate pathway, phosphoenolpyruvate + erythrose-4P => chorismate (M00022)
* Tryptophan biosynthesis, chorismate => tryptophan (M00023)
* Histidine biosynthesis, PRPP => histidine (M00026)
* Glyoxylate cycle (M00012)
* Threonine biosynthesis, aspartate => homoserine => threonine (M00018)
* Leucine biosynthesis, 2-oxoisovalerate => 2-oxoisocaproate (M00432)
* dTDP-L-Rha biosynthesis, Glc-1P => dTDP-L-Rha (M00793)

## Related pathways
* Glycolysis / Gluconeogenesis; Citrate cycle (TCA cycle); Pentose phosphate pathway; Ascorbate and aldarate metabolism; Mycolic acid biosynthesis; Ubiquinone and other terpenoid-quinone biosynthesis; Arginine biosynthesis; Purine metabolism; Alanine, aspartate and glutamate metabolism; Glycine, serine and threonine metabolism; Monobactam biosynthesis; Cysteine and methionine metabolism; Valine, leucine and isoleucine degradation; Valine, leucine and isoleucine biosynthesis; Lysine biosynthesis; Carbapenem biosynthesis; Histidine metabolism; Tryptophan metabolism; Phenylalanine, tyrosine and tryptophan biosynthesis; Novobiocin biosynthesis; Cyanoamino acid metabolism; Starch and sucrose metabolism; Streptomycin biosynthesis; Polyketide sugar unit biosynthesis; Acarbose and validamycin biosynthesis; Glycerophospholipid metabolism; alpha-Linolenic acid metabolism; Glyoxylate and dicarboxylate metabolism; Butanoate metabolism; Riboflavin metabolism; Pantothenate and CoA biosynthesis; Porphyrin metabolism; Terpenoid backbone biosynthesis; Carotenoid biosynthesis; Sesquiterpenoid and triterpenoid biosynthesis; Biosynthesis of various plant secondary metabolites
